Glycine, serine and threonine metabolism in Parahaemophilus parainfluenzae
Subsystem of 729.347 (emmamglass/PATHGENN), a genome-scale metabolic model of Parahaemophilus parainfluenzae. It holds 20 reactions and 22 genes.
The model file names no subsystems; reactions are grouped by the subsystem or pathway that their identifiers have in BiGG, VMH, KEGG or MetaCyc, so a group may be only a fragment of its pathway.
The model names genes by KEGG entries, such as mym:A176_000558. These are probably homologs, not this organism's own genes.

1. S-Aminomethyldihydrolipoylprotein:(6S)-Tetrahydrofolate Aminomethyltransferase (Ammonia-Forming) (rxn06600_c), EC 2.1.2.10
   Tetrahydrofolate + S-Aminomethyldihydrolipoylprotein <=> 5-10-Methylenetetrahydrofolate + Dihydrolipolprotein + NH3  (cytosol)
   Genes: mym:A176_000558

2. 5,10-Methylenetetrahydrofolate:glycine hydroxymethyltransferase (rxn38130_c), EC 2.1.2.1
   L-Serine + Tetrahydrofolate <=> H2O + Glycine + 5-10-Methylenetetrahydrofolate  (cytosol)
   Genes: hpr:PARA_01610

3. dihydrolipoylprotein:NAD+ oxidoreductase (rxn30386_c), EC 1.8.1.4
   NAD + Dihydrolipolprotein <=> Lipoylprotein + NADH + H+  (cytosol)
   Genes: hpaa:E5Q53_01155

4. R09800 (rxn16641_c), EC 3.5.4.44
   Ectoine + H2O <=> (2S)-2-acetamido-4-aminobutanoate  (cytosol)
   Genes: htq:FRZ44_35360

5. N2-acetyl-L-2,4-diaminobutanoate amidohydrolase (rxn16642_c), EC 3.5.1.-, 3.5.1.125
   H2O + (2S)-2-acetamido-4-aminobutanoate <=> L-2,4-Diaminobutyrate + Acetate  (cytosol)
   Genes: daa:AKL17_0185

6. ATP:L-homoserine O-phosphotransferase (rxn38153_c), EC 2.7.1.39
   L-Homoserine + ATP => O-Phospho-L-homoserine + ADP + H+  (cytosol)
   Genes: hpr:PARA_11340

7. O-Phospho-L-homoserine phospho-lyase (adding water) (rxn31088_c), EC 4.2.3.1, 4.2.99.2
   H2O + O-Phospho-L-homoserine => L-Threonine + Phosphate  (cytosol)
   Genes: hpr:PARA_11350

8. L-serine dehydratase (rxn30143_c), EC 4.3.1.19
   L-Threonine => NH3 + 2-Oxobutyrate  (cytosol)
   Genes: hpr:PARA_05720

9. Phosphoglycerate Dehydrogenase (rxn31801_c), EC 1.1.1.95
   NAD + 3-Phosphoglycerate <=> 3-Phosphonooxypyruvate + NADH + H+  (cytosol)
   Genes: hpr:PARA_06450

10. 3Php Transaminase (rxn20630_c), EC 2.6.1.52
   2-Oxoglutarate + phosphoserine <=> L-Glutamate + 3-Phosphonooxypyruvate  (cytosol)
   Genes: hpr:PARA_13600

11. Homoserine Dehydrogenase (rxn27933_c), EC 1.1.1.3
   NAD + L-Homoserine <=> NADH + H+ + L-Aspartate4-semialdehyde  (cytosol)
   Genes: hpr:PARA_11330

12. Aspartate-Semialdehyde Dehydrogenase (rxn33374_c), EC 1.2.1.11
   4-Phospho-L-aspartate + NADPH + H+ <=> L-Aspartate4-semialdehyde + NADP + Phosphate  (cytosol)
   Genes: hpit:NCTC13334_00676 or ahi:VU14_08340 or kci:CKCE_0405

13. Homoserine Dehydrogenase (rxn27932_c), EC 1.1.1.3
   NADP + L-Homoserine <=> NADPH + H+ + L-Aspartate4-semialdehyde  (cytosol)
   Genes: hpr:PARA_11330

14. Aspartate Kinase (rxn27724_c), EC 2.7.2.4
   ATP + L-Aspartate <=> ADP + 4-Phospho-L-aspartate  (cytosol)
   Genes: hpr:PARA_11330 or hpr:PARA_14700

15. Creatine amidinohydrolase (rxn01142_c), EC 3.5.3.3
   Creatine + H2O => Urea + Sarcosine  (cytosol)
   Genes: ocd:FHY55_04750

16. L-O-Phosphoserine phosphohydrolase (rxn30983_c), EC 3.1.3.3
   phosphoserine + H2O => Phosphate + L-Serine  (cytosol)
   Genes: hpr:PARA_01990

17. L-Serine Ammonia-Lyase (rxn32961_c), EC 4.2.1.13, 4.3.1.17, 4.3.1.19
   L-Serine => NH3 + Pyruvate  (cytosol)
   Genes: hpr:PARA_09610 or hpr:PARA_05720

18. Tryptophan Synthase (rxn33994_c), EC 4.2.1.20
   L-Serine + Indoleglycerol phosphate <=> H2O + L-Tryptophan + Glyceraldehyde3-phosphate  (cytosol)
   Genes: hpr:PARA_16940 or hpr:PARA_16930

19. Cdp-Diacylglycerol:L-Serine 3-Phosphatidyltransferase (rxn06044_c), EC 2.7.8.8
   L-Serine + CDP-diacylglycerol <=> CMP + H+ + ps_BS  (cytosol)
   Genes: hpr:PARA_09860

20. D-Glycerate Dehydrogenase (rxn27943_c), EC 1.1.1.26, 1.1.1.29, 1.1.1.81
   NAD + Glycerate <=> Hydroxypyruvate + NADH + H+  (cytosol)
   Genes: hpit:NCTC13334_01864

Genes: mym:A176_000558, htq:FRZ44_35360, hpr:PARA_11340, hpit:NCTC13334_00676, ahi:VU14_08340, kci:CKCE_0405, hpr:PARA_11350, hpr:PARA_06450, hpr:PARA_09610, hpr:PARA_05720, hpr:PARA_11330, hpr:PARA_14700, ocd:FHY55_04750, hpr:PARA_16940, hpr:PARA_16930, hpr:PARA_01990, hpit:NCTC13334_01864, hpr:PARA_13600, hpr:PARA_09860, hpr:PARA_01610, daa:AKL17_0185, hpaa:E5Q53_01155